Fatty acid biosynthesis in Streptomyces scabies (strain 87.22)
Subsystem of Path2Models BMID000000140210, a genome-scale metabolic model of Streptomyces scabies (strain 87.22). It holds 38 reactions and 37 genes.
The model assigns no subsystems; reactions are grouped by the KEGG pathway of their KEGG reaction, so a group may be only a fragment of its pathway. Arrows are two-way because the pipeline did not curate directions.

reaction | equation | compartment | EC | gene rule | PMID
Acyl-[acyl-carrier-protein],hydrogen-donor:oxygen oxidoreductase | Oleoyl-[acyl-carrier protein] + 2 H2O + an oxidized electron acceptor <=> Octadecanoyl-[acyl-carrier protein] + AH2 + dioxygen | intracellular | 1.14.19.2 | SCAB_13461 or SCAB_54101 | -
R07765 | H(+) + NADH(2-) + (2E)-Octadecenoyl-[acp] <=> Octadecanoyl-[acyl-carrier protein] + NAD(+) | intracellular | 1.3.1.93 | SCAB_71331 | -
Hexadecanoyl-[acyl-carrier protein]:malonyl-CoA C-acyltransferase(decarboxylating, oxoacyl- and enoyl-reducing) | H(+) + NADH(2-) + trans-Hexadec-2-enoyl-[acp] <=> NAD(+) + palmitoyl-[acyl-carrier protein] | intracellular | 1.3.1.9, 2.3.1.86 | SCAB_71331 | -
R07762 | CO(2) + 3-Oxostearoyl-[acp] + holo-[acyl-carrier protein] <=> carboxyacetyl-[acyl-carrier protein] + palmitoyl-[acyl-carrier protein] | intracellular | 2.3.1.179, 2.3.1.199, 2.3.1.41 | SCAB_64131 | -
R08161 | 2 H2O + an oxidized electron acceptor + Hexadecenoyl-[acyl-carrier protein] <=> AH2 + dioxygen + palmitoyl-[acyl-carrier protein] | intracellular | 1.14.19.2 | SCAB_13461 | -
Hexadecanoyl-[acyl-carrier protein:malonyl-CoA C-acyltransferase(decarboxylating, oxoacyl- and enoyl-reducing and thioester-hydrolysing) | H(+) + trans-Hexadec-2-enoyl-[acp] + NADPH <=> NADP(+) + palmitoyl-[acyl-carrier protein] | intracellular | 1.3.1.10, 2.3.1.85 | SCAB_71331 | -
R07763 | H(+) + 3-Oxostearoyl-[acp] + NADPH <=> 3-Hydroxyoctadecanoyl-[acp] + NADP(+) | intracellular | 1.1.1.100 | SCAB_2691 or SCAB_4901 or SCAB_65601 or SCAB_68671 or SCAB_71051 or SCAB_71321 or SCAB_76541 | -
(3R)-3-Hydroxypalmitoyl-[acyl-carrier-protein]:NADP+ oxidoreductase | H(+) + 3-oxopalmitoyl-[acyl-carrier protein] + NADPH <=> (3R)-3-Hydroxypalmitoyl-[acyl-carrier protein] + NADP(+) | intracellular | 1.1.1.100, 2.3.1.85, 2.3.1.86 | SCAB_2691 or SCAB_4901 or SCAB_65601 or SCAB_68671 or SCAB_71051 or SCAB_71321 or SCAB_76541 | -
(3R)-3-Hydroxytetradecanoyl-[acyl-carrier-protein]:NADP+ oxidoreductase | H(+) + 3-Oxotetradecanoyl-[acp] + NADPH <=> (3R)-3-Hydroxytetradecanoyl-[acyl-carrier protein] + NADP(+) | intracellular | 1.1.1.100, 2.3.1.85, 2.3.1.86 | SCAB_2691 or SCAB_4901 or SCAB_65601 or SCAB_68671 or SCAB_71051 or SCAB_71321 or SCAB_76541 | -
(3R)-3-Hydroxydodecanoyl-[acyl-carrier-protein]:NADP+ oxidoreductase | H(+) + 3-Oxododecanoyl-[acp] + NADPH <=> (R)-3-Hydroxydodecanoyl-[acp] + NADP(+) | intracellular | 1.1.1.100, 2.3.1.85, 2.3.1.86 | SCAB_2691 or SCAB_4901 or SCAB_65601 or SCAB_68671 or SCAB_71051 or SCAB_71321 or SCAB_76541 | -
(3R)-3-Hydroxydecanoyl-[acyl-carrier-protein]:NADP+ oxidoreductase | H(+) + 3-Oxodecanoyl-[acp] + NADPH <=> (3R)-3-Hydroxydecanoyl-[acyl-carrier protein] + NADP(+) | intracellular | 1.1.1.100, 2.3.1.85, 2.3.1.86 | SCAB_2691 or SCAB_4901 or SCAB_65601 or SCAB_68671 or SCAB_71051 or SCAB_71321 or SCAB_76541 | -
(3R)-3-Hydroxyoctanoyl-[acyl-carrier-protein]:NADP+ oxidoreductase | H(+) + 3-Oxooctanoyl-[acp] + NADPH <=> (3R)-3-Hydroxyoctanoyl-[acyl-carrier protein] + NADP(+) | intracellular | 1.1.1.100, 2.3.1.85, 2.3.1.86 | SCAB_2691 or SCAB_4901 or SCAB_65601 or SCAB_68671 or SCAB_71051 or SCAB_71321 or SCAB_76541 | -
(3R)-3-Hydroxyhexanoyl-[acyl-carrier-protein]:NADP+ oxidoreductase | H(+) + 3-Oxohexanoyl-[acp] + NADPH <=> (R)-3-Hydroxyhexanoyl-[acp] + NADP(+) | intracellular | 1.1.1.100, 2.3.1.85, 2.3.1.86 | SCAB_2691 or SCAB_4901 or SCAB_65601 or SCAB_68671 or SCAB_71051 or SCAB_71321 or SCAB_76541 | -
(3R)-3-Hydroxybutanoyl-[acyl-carrier protein]:NADP+ oxidoreductase | H(+) + acetoacetyl-[acyl-carrier protein] + NADPH <=> NADP(+) + (3R)-3-Hydroxybutanoyl-[acyl-carrier protein] | intracellular | 1.1.1.100, 2.3.1.85, 2.3.1.86 | SCAB_2691 or SCAB_4901 or SCAB_65601 or SCAB_68671 or SCAB_71051 or SCAB_71321 or SCAB_76541 | -
Tetradecanoyl-[acyl-carrier protein]:malonyl-CoA C-acyltransferase(decarboxylating, oxoacyl- and enoyl-reducing and thioester-hydrolysing) | H(+) + trans-Tetradec-2-enoyl-[acp] + NADPH <=> NADP(+) + myristoyl-[acyl-carrier protein] | intracellular | 1.3.1.10, 2.3.1.85 | SCAB_71331 | -
Tetradecanoyl-[acyl-carrier protein]:malonyl-[acyl-carrier-protein] C-acyltransferase (decarboxylating) | CO(2) + 3-oxopalmitoyl-[acyl-carrier protein] + holo-[acyl-carrier protein] <=> carboxyacetyl-[acyl-carrier protein] + myristoyl-[acyl-carrier protein] | intracellular | 2.3.1.179, 2.3.1.180, 2.3.1.41, 2.3.1.85, 2.3.1.86 | SCAB_64131 | -
Acyl-[acyl-carrier-protein]:malonyl-[acyl-carrier-protein] C-acyltransferase (decarboxylating) | acetyl-[acyl-carrier protein] + carboxyacetyl-[acyl-carrier protein] <=> acetoacetyl-[acyl-carrier protein] + CO(2) + holo-[acyl-carrier protein] | intracellular | 2.3.1.179, 2.3.1.180, 2.3.1.41, 2.3.1.85, 2.3.1.86 | SCAB_16801 or SCAB_62951 or SCAB_63281 or SCAB_64151 or SCAB_64131 | -
acetyl-CoA:[acyl-carrier-protein] S-acetyltransferase | CoA + acetyl-[acyl-carrier protein] <=> acetyl-CoA(4-) + holo-[acyl-carrier protein] | intracellular | 2.3.1.179, 2.3.1.180, 2.3.1.38, 2.3.1.41, 2.3.1.85, 2.3.1.86 | SCAB_16801 or SCAB_62951 or SCAB_63281 or SCAB_64151 | -
dodecanoyl-[acyl-carrier-protein]:malonyl-[acyl-carrier-protein] C-acyltransferase (decarboxylating) | CO(2) + 3-Oxotetradecanoyl-[acp] + holo-[acyl-carrier protein] <=> carboxyacetyl-[acyl-carrier protein] + a dodecanoyl-[acp] | intracellular | 2.3.1.179, 2.3.1.180, 2.3.1.41, 2.3.1.85, 2.3.1.86 | SCAB_64131 | -
Dodecanoyl-[acyl-carrier protein]:malonyl-CoA C-acyltransferase(decarboxylating, oxoacyl- and enoyl-reducing) | H(+) + NADH(2-) + trans-Dodec-2-enoyl-[acp] <=> a dodecanoyl-[acp] + NAD(+) | intracellular | 1.3.1.9, 2.3.1.86 | SCAB_71331 | -
Dodecanoyl-[acyl-carrier protein]: malonyl-CoA C-acyltransferase(decarboxylating, oxoacyl- and enoyl-reducing and thioester-hydrolysing) | H(+) + trans-Dodec-2-enoyl-[acp] + NADPH <=> NADP(+) + a dodecanoyl-[acp] | intracellular | 1.3.1.10, 2.3.1.85 | SCAB_71331 | -
Dodecanoyl-[acyl-carrier-protein] hydrolase | H2O + a dodecanoyl-[acp] <=> H(+) + laurate + holo-[acyl-carrier protein] | intracellular | 3.1.2.14, 3.1.2.21 | - | -
Decanoyl-[acyl-carrier protein]:malonyl-[acyl-carrier-protein] C-acyltransferase (decarboxylating) | CO(2) + 3-Oxododecanoyl-[acp] + holo-[acyl-carrier protein] <=> decanoyl-[acyl-carrier protein] + carboxyacetyl-[acyl-carrier protein] | intracellular | 2.3.1.179, 2.3.1.180, 2.3.1.41, 2.3.1.85, 2.3.1.86 | SCAB_64131 | -
Decanoyl-[acyl-carrier protein]:malonyl-CoA C-acyltransferase(decarboxylating, oxoacyl- and enoyl-reducing) | H(+) + NADH(2-) + trans-Dec-2-enoyl-[acp] <=> decanoyl-[acyl-carrier protein] + NAD(+) | intracellular | 1.3.1.9, 2.3.1.86 | SCAB_71331 | -
Decanoyl-[acyl-carrier protein]:malonyl-CoA C-acyltransferase(decarboxylating, oxoacyl- and enoyl-reducing and thioester-hydrolysing) | H(+) + trans-Dec-2-enoyl-[acp] + NADPH <=> decanoyl-[acyl-carrier protein] + NADP(+) | intracellular | 1.3.1.10, 2.3.1.85 | SCAB_71331 | -
Octanoyl-[acyl-carrier protein]:malonyl-CoA C-acyltransferase(decarboxylating, oxoacyl- and enoyl-reducing and thioester-hydrolysing) | H(+) + trans-Oct-2-enoyl-[acp] + NADPH <=> NADP(+) + octanoyl-[acyl-carrier protein] | intracellular | 1.3.1.10, 2.3.1.85 | SCAB_71331 | -
Hexanoyl-[acyl-carrier protein]:oxoacyl- and enoyl-reducing and thioester-hydrolysing) | H(+) + trans-Hex-2-enoyl-[acp] + NADPH <=> Hexanoyl-[acp] + NADP(+) | intracellular | 1.3.1.10, 2.3.1.85 | SCAB_71331 | -
hexanoyl-[acyl-carrier protein]:malonyl-[acyl-carrier-protein] C-acyltransferase (decarboxylating) | CO(2) + 3-Oxooctanoyl-[acp] + holo-[acyl-carrier protein] <=> carboxyacetyl-[acyl-carrier protein] + Hexanoyl-[acp] | intracellular | 2.3.1.179, 2.3.1.180, 2.3.1.41, 2.3.1.85, 2.3.1.86 | SCAB_64131 | -
Hexanoyl-[acyl-carrier protein]:malonyl-CoA C-acyltransferase(decarboxylating, oxoacyl- and enoyl-reducing) | H(+) + NADH(2-) + trans-Hex-2-enoyl-[acp] <=> Hexanoyl-[acp] + NAD(+) | intracellular | 1.3.1.9, 2.3.1.86 | SCAB_71331 | -
Tetradecanoyl-[acyl-carrier protein]:malonyl-CoA C-acyltransferase(decarboxylating, oxoacyl- and enoyl-reducing) | H(+) + NADH(2-) + trans-Tetradec-2-enoyl-[acp] <=> myristoyl-[acyl-carrier protein] + NAD(+) | intracellular | 1.3.1.9, 2.3.1.86 | SCAB_71331 | -
Octanoyl-[acyl-carrier protein]:malonyl-CoA C-acyltransferase(decarboxylating, oxoacyl- and enoyl-reducing) | H(+) + NADH(2-) + trans-Oct-2-enoyl-[acp] <=> NAD(+) + octanoyl-[acyl-carrier protein] | intracellular | 1.3.1.9, 2.3.1.86 | SCAB_71331 | -
Butyryl-[acyl-carrier protein]:malonyl-CoA C-acyltransferase(decarboxylating, oxoacyl- and enoyl-reducing) | H(+) + NADH(2-) + But-2-enoyl-[acyl-carrier protein] <=> Butyryl-[acp] + NAD(+) | intracellular | 1.3.1.9, 2.3.1.86 | SCAB_71331 | -
butyryl-[acyl-carrier protein]:malonyl-[acyl-carrier-protein] C-acyltransferase (decarboxylating) | CO(2) + 3-Oxohexanoyl-[acp] + holo-[acyl-carrier protein] <=> carboxyacetyl-[acyl-carrier protein] + Butyryl-[acp] | intracellular | 2.3.1.179, 2.3.1.180, 2.3.1.41, 2.3.1.85, 2.3.1.86 | SCAB_64131 | -
Butyryl-[acyl-carrier protein]:malonyl-CoA C-acyltransferase(decarboxylating, oxoacyl- and enoyl-reducing and thioester-hydrolysing) | H(+) + But-2-enoyl-[acyl-carrier protein] + NADPH <=> Butyryl-[acp] + NADP(+) | intracellular | 1.3.1.10 | SCAB_71331 | -
Octanoyl-[acyl-carrier protein]:malonyl-[acyl-carrier-protein] C-acyltransferase (decarboxylating) | CO(2) + 3-Oxodecanoyl-[acp] + holo-[acyl-carrier protein] <=> carboxyacetyl-[acyl-carrier protein] + octanoyl-[acyl-carrier protein] | intracellular | 2.3.1.179, 2.3.1.180, 2.3.1.41, 2.3.1.85, 2.3.1.86 | SCAB_64131 | -
Malonyl-CoA:[acyl-carrier-protein] S-malonyltransferase | CoA + carboxyacetyl-[acyl-carrier protein] <=> malonyl-CoA(5-) + holo-[acyl-carrier protein] | intracellular | 2.3.1.0, 2.3.1.39, 2.3.1.85, 2.3.1.86 | SCAB_64161 | -
Acetyl-CoA:carbon-dioxide ligase (ADP-forming) | H(+) + malonyl-CoA(5-) + ADP + phosphate <=> acetyl-CoA(4-) + ATP + bicarbonate | intracellular | 6.4.1.2 | SCAB_63501 or SCAB_34621 or SCAB_58021 | -
Palmitate:CoA ligase (AMP-forming) | diphosphate(3-) + AMP + palmitoyl-CoA <=> palmitate + CoA + ATP | intracellular | 6.2.1.12, 6.2.1.3 | SCAB_16941 or SCAB_22801 or SCAB_61471 or SCAB_67501 or MetaCyc_GJ76_192_MONOMER or MetaCyc_GJ76_754_MONOMER or MetaCyc_GJ76_1604_MONOMER or MetaCyc_GJ76_1766_MONOMER or MetaCyc_GJ76_2318_MONOMER or MetaCyc_GJ76_3709_MONOMER or MetaCyc_GJ76_4577_MONOMER or MetaCyc_GJ76_5005_MONOMER or MetaCyc_GJ76_6024_MONOMER or MetaCyc_GJ76_6608_MONOMER or MetaCyc_GJ76_8306_MONOMER or MetaCyc_GJ76_8309_MONOMER or MetaCyc_GJ76_8311_MONOMER or MetaCyc_GJ76_8597_MONOMER | -